Fatty acid biosynthesis in Escherichia coli 2854350
Subsystem of AGORA2 Escherichia coli 2854350, a genome-scale metabolic model of Escherichia coli 2854350, version 2.01. It holds 3 reactions and 2 genes.

reaction | equation | compartment | EC | gene rule | PMID
HOPC4OR: 3-Hydroxy-OPC4-CoA :NAD+ Oxidoreductase | 3-Hydroxy-OPC4-CoA + NAD+ <=> 3-Oxo-OPC4-CoA + H+ + NADH | cytosol | - | EC2854350_RS14700 or EC2854350_RS22540 | -
HOPC6OR: 3-Hydroxy-OPC6-CoA:NAD+ Oxidoreductase | 3-Hydroxy-OPC6-CoA + NAD+ <=> 3-Oxo-OPC6-CoA + H+ + NADH | cytosol | - | EC2854350_RS14700 or EC2854350_RS22540 | -
HOPC8OR: 3-Hydroxy-OPC8-CoA:NAD+ Oxidoreductase | 3-Hydroxy-OPC8-CoA + NAD+ <=> 3-Oxo-OPC8-CoA + H+ + NADH | cytosol | - | EC2854350_RS22540 or EC2854350_RS14700 | -

Genes: EC2854350_RS14700, EC2854350_RS22540